De Novo Triacylglycerol Biosynthesis TG(a-25:0/20:0/a-21:0) (PW148536)

Organism: Mus musculus
Category: Metabolic
Propagated by homology from PW039916

Summary:
A triglyceride (TG, triacylglycerol, TAG, or triacylglyceride) is an ester derived from glycerol and three fatty acids. Triglycerides are the main constituents of body fat in humans and other animals, as well as vegetable fat. They are also present in the blood to enable the bidirectional transference of adipose fat and blood glucose from the liver, and are a major component of human skin oils. (Wikipedia) De novo biosynthesis of triglycerides is also known as the phosphatidic acid pathway, and it is mainly associated with the liver and adipose tissue. All membrane-localized enzymes are coloured dark green in the image. First, dihydroxyacetone phosphate (or glycerone phosphate) from glycolysis is used by the cytosolic enzyme glycerol-3-phosphate dehydrogenase [NAD(+)] to synthesize sn-glycerol 3-phosphate. Second, the mitochondrial outer membrane enzyme glycerol-3-phosphate acyltransferase esterifies an acyl-group to the sn-1 position of sn-glycerol 3-phosphate to form 1-acyl-sn-glycerol 3-phosphate (lysophosphatidic acid or LPA). The next three steps are localized to the endoplasmic reticulum membrane. The enzyme 1-acyl-sn-glycerol-3-phosphate acyltransferase converts LPA into phosphatidic acid (1,2-diacyl-sn-glycerol 3-phosphate) by esterifying an acyl-group to the sn-2 position of the glycerol backbone. Next, magnesium-dependent phosphatidate phosphatase catalyzes the conversion of phosphatidic acid into diacylglycerol. Last, the enzyme diacylglycerol O-acyltransferase synthesizes triacylglycerol from diacylglycerol and a fatty acyl-CoA.

Reactions among these elements:
1. Dihydroxyacetone phosphate + NADH => Glycerol 3-phosphate + NAD; catalysed by Glycerol-3-phosphate dehydrogenase [NAD(+)], cytoplasmic (Gpd1)
2. Anteisopentacosanoyl-CoA + Glycerol 3-phosphate => Coenzyme A + LysoPA(a-25:0/0:0); catalysed by Glycerol-3-phosphate acyltransferase (Gpam)
3. LysoPA(a-25:0/0:0) + Eicosanoyl-CoA => Coenzyme A + PA(a-25:0/20:0); catalysed by 1-Acyl-sn-glycerol-3-phosphate acyltransferase
4. PA(a-25:0/20:0) + Water => DG(a-25:0/20:0/0:0) + Phosphate; catalysed by Phosphatidate phosphatase
5. DG(a-25:0/20:0/0:0) + Anteisoheneicosanoyl-CoA => TG(a-25:0/20:0/a-21:0) + Coenzyme A; catalysed by Diacylglycerol O-acyltransferase

Proteins:
Glycerol-3-phosphate dehydrogenase [NAD(+)], cytoplasmic (Gpd1, P13707)

Metabolites:
Anteisoheneicosanoyl-CoA; Anteisopentacosanoyl-CoA; Coenzyme A; DG(a-25:0/20:0/0:0); Dihydroxyacetone phosphate; Eicosanoyl-CoA; Glycerol 3-phosphate; Hydrogen Ion; LysoPA(a-25:0/0:0); NAD; NADH; PA(a-25:0/20:0); Phosphate; TG(a-25:0/20:0/a-21:0); Water